Lipopolysaccharide Biosynthesis / Recycling in Pseudomonas putida KT2440
Subsystem of m9-EX_glc_e7.44-EX_h2o2_e0.5-oxidative_stress_7minContext_Model (extrevaro/e-merlin), a genome-scale metabolic model of Pseudomonas putida KT2440. It holds 9 reactions and 8 genes.
The model file names no subsystems; reactions are grouped by the subsystem or pathway that their identifiers have in BiGG, VMH, KEGG or MetaCyc, so a group may be only a fragment of its pathway.

1. 3-deoxy -D-manno-octulosonic -acid 8-phosphate synthase, EC 2.5.1.55
   D-Arabinose 5-phosphate + H2O + Phosphoenolpyruvate -> 3-Deoxy-D-manno-octulosonate 8-phosphate + Phosphate  (cytosol)
   Genes: PP_1611 or PP_1807

2. 3-deoxy-manno-octulosonate-8-phosphatase, EC 3.1.3.45
   3-Deoxy-D-manno-octulosonate 8-phosphate + H2O -> 3-Deoxy-D-manno-2-octulosonate + Phosphate  (cytosol)
   Genes: PP_0956

3. 3-deoxy-manno-octulosonate cytidylyltransferase, EC 2.7.7.38
   CTP C9H12N3O14P3 + 3-Deoxy-D-manno-2-octulosonate -> CMP-3-deoxy-D-manno-octulosonate + Diphosphate  (cytosol)
   Genes: PP_1902

4. Sedoheptulose 7-phosphate isomerase, EC 5.3.1.28
   Sedoheptulose 7-phosphate -> D-Glycero-D-manno-heptose 7-phosphate  (cytosol)
   Genes: PP_1323

5. D-glycero-D-manno-heptose 7-phosphate kinase
   ATP C10H12N5O13P3 + D-Glycero-D-manno-heptose 7-phosphate -> ADP C10H12N5O10P2 + H+ + D-Glycero-D-manno-heptose 1,7-bisphosphate  (cytosol)
   Genes: PP_4934

6. D-glycero-D-manno-heptose 1,7-bisphosphate phosphatase
   D-Glycero-D-manno-heptose 1,7-bisphosphate + H2O -> D-Glycero-D-manno-heptose 1-phosphate + Phosphate  (cytosol)
   Genes: PP_0059

7. D-glycero-D-manno-hepose 1-phosphate adenyltransferase, EC 2.7.7.70
   ATP C10H12N5O13P3 + H+ + D-Glycero-D-manno-heptose 1-phosphate -> ADP-D-glycero-D-manno-heptose + Diphosphate  (cytosol)
   Genes: PP_4934

8. ADP-D-glycero-D-manno-heptose epimerase, EC 5.1.3.20
   ADP-D-glycero-D-manno-heptose -> ADP-L-glycero-D-manno-heptose  (cytosol)
   Genes: PP_0501

9. Undecaprenyl phosphate transport (cytoplasm to periplasm)
   Undecaprenyl phosphate [periplasm] -> Undecaprenyl phosphate [cytosol]

Genes: PP_4934, PP_0059, PP_1902, PP_0956, PP_1611, PP_1807, PP_1323, PP_0501